One subsystem of Gut microbiome atlas model msp_0473c, a genome-scale metabolic model of [Clostridium] sp. 2789STDY5834874 & sp. 2789STDY5608885 (metagenomic species pangenome msp_0473c): 4 reactions.
The model file names no subsystems; reactions are grouped by the subsystem or pathway that their identifiers have in BiGG, VMH, KEGG or MetaCyc, so a group may be only a fragment of its pathway.

1. N-Formylanthranilate amidohydrolase, EC 3.5.1.9
   H2O + Formylanthranilate <=> Formate + H+ + Anthranilate  (cytosol)

2. N-Formyl-L-kynurenine amidohydrolase, EC 3.5.1.9
   H2O + N-Formylkynurenine <=> Formate + H+ + L-Kynurenine  (cytosol)

3. Aryl-formylamine amidohydrolase, EC 3.5.1.9
   H2O + 5-Hydroxy-N-formylkynurenine <=> Formate + H+ + 5-Hydroxykynurenine  (cytosol)

4. 3-Indoleacetonitrile aminohydrolase, EC 3.5.5.1
   2 H2O + 3-Indoleacetonitrile <=> NH3 + Indoleacetate  (cytosol)

Subsystem: Tryptophan metabolism